Model Exported from COBRA Toolbox (hongzhonglu/yeast_GEM_multi_omics_analysis): Porphyrin and chlorophyll metabolism
Organism: Saccharomyces cerevisiae S288C
10 reactions and 12 genes.

1. 5-aminolevulinate synthase
   H+ + L-glycine + succinyl-CoA -> 5-aminolevulinate + CO2 + CoA  (cytoplasm)
   Genes: HEM1

2. porphobilinogen synthase
   2 5-aminolevulinate -> H+ + 2 H2O + porphobilinogen  (cytoplasm)
   Genes: HEM2

3. hydroxymethylbilane synthase
   H2O + 4 porphobilinogen -> 4 ammonium + preuroporphyrinogen  (cytoplasm)
   Genes: HEM3

4. uroporphyrinogen-III synthase
   preuroporphyrinogen -> H2O + uroporphyrinogen III  (cytoplasm)
   Genes: HEM4

5. uroporphyrinogen decarboxylase (uroporphyrinogen III)
   4 H+ + uroporphyrinogen III -> 4 CO2 + coproporphyrinogen III  (cytoplasm)
   Genes: HEM12

6. coproporphyrinogen oxidase (O2 required)
   coproporphyrinogen III + 2 H+ + oxygen -> 2 CO2 + 2 H2O + protoporphyrinogen  (cytoplasm)
   Genes: HEM13

7. protoporphyrinogen oxidase
   3 oxygen + 2 protoporphyrinogen -> 6 H2O + 2 protoporphyrin  (cytoplasm)
   Genes: HEM14

8. ferrochelatase
   iron(2+) + protoporphyrin -> ferroheme b + 2 H+  (cytoplasm)
   Genes: HEM15

9. Heme O synthase
   farnesyl diphosphate + ferroheme b + H2O -> diphosphate + heme o  (cytoplasm)
   Genes: COX10

10. heme O monooxygenase
   heme o + NADH + oxygen -> H2O + heme a + NAD  (cytoplasm)
   Genes: COX15 or (ARH1 and YAH1)

Genes: HEM1, HEM13, HEM15, COX15, ARH1, YAH1, COX10, HEM3, HEM2, HEM14, HEM12, HEM4